# Benzoate degradation - Acinetobacter sp. Ac-14
KEGG pathway acic00362
Organism: Acinetobacter sp. Ac-14 (Prokaryotes > Bacteria > other Gammaproteobacteria > Acinetobacter)
Projected from a reference pathway through KEGG orthologs, so not all of it need apply to this organism.
Only part of this genome's gene assignments is listed here.
Class: Metabolism > Xenobiotics biodegradation and metabolism

## Catechol ortho-cleavage, catechol => 3-oxoadipate (module M00568, complete in this genome)
Step 1: Catechol => cis,cis-Muconate. Catechol + Oxygen <=> cis,cis-Muconate (R00817, EC 1.13.11.1). Catalysed by catechol 1,2-dioxygenase: catA (IOD65_09580).
Step 2: cis,cis-Muconate <=> (S)-5-Oxo-2,5-dihydrofuran-2-acetate. Reaction R06989.
Step 3: (S)-5-Oxo-2,5-dihydrofuran-2-acetate <=> 2-Oxo-2,3-dihydrofuran-5-acetate (R06990, EC 5.3.3.4). Catalysed by muconolactone D-isomerase: catC (IOD65_09585).
Step 4: 2-Oxo-2,3-dihydrofuran-5-acetate => 3-Oxoadipate. 2-Oxo-2,3-dihydrofuran-5-acetate + H2O <=> 3-Oxoadipate (R02991, EC 3.1.1.24). Catalysed by 3-oxoadipate enol-lactonase: pcaD (IOD65_09385), pcaD (IOD65_09560).

## Further reactions
- 3-Oxoadipate => 3-Oxoadipyl-CoA. Succinyl-CoA + 3-Oxoadipate <=> Succinate + 3-Oxoadipyl-CoA (R02990, EC 2.8.3.6). Catalysed by 3-oxoadipate CoA-transferase, beta subunit: IOD65_12160.
- 3-Oxoadipyl-CoA => Succinyl-CoA + Acetyl-CoA. Succinyl-CoA + Acetyl-CoA <=> CoA + 3-Oxoadipyl-CoA (R00829, EC 2.3.1.16, 2.3.1.174). Catalysed by acetyl-CoA acyltransferase: fadA (IOD65_18145); 3-oxoadipyl-CoA thiolase: pcaF (IOD65_09375), pcaF (IOD65_09565), pcaF (IOD65_12340).
- 3,4-Dihydroxybenzoate => 3-Carboxy-cis,cis-muconate. 3,4-Dihydroxybenzoate + Oxygen <=> 3-Carboxy-cis,cis-muconate (R01631, EC 1.13.11.3). Catalysed by protocatechuate 3,4-dioxygenase, alpha subunit: pcaG (IOD65_09405); protocatechuate 3,4-dioxygenase, beta subunit: pcaH (IOD65_09400).
- 2-Carboxy-2,5-dihydro-5-oxofuran-2-acetate <=> 2-Oxo-2,3-dihydrofuran-5-acetate. 2-Carboxy-2,5-dihydro-5-oxofuran-2-acetate <=> 2-Oxo-2,3-dihydrofuran-5-acetate + CO2 (R03470, EC 4.1.1.44). Catalysed by 4-carboxymuconolactone decarboxylase: IOD65_06795, pcaC (IOD65_09395).
- 4-Hydroxybenzoate <=> 3,4-Dihydroxybenzoate. 4-Hydroxybenzoate + Oxygen + NADPH + H+ <=> 3,4-Dihydroxybenzoate + NADP+ + H2O (R01298, EC 1.14.13.2). Catalysed by p-hydroxybenzoate 3-monooxygenase: pobA (IOD65_12280).
- 3-Hydroxypimeloyl-CoA => 3-Oxopimeloyl-CoA. 3-Hydroxypimeloyl-CoA + NAD+ <=> 3-Oxopimeloyl-CoA + NADH + H+ (R05305, EC 1.1.1.35). Catalysed by 3-hydroxyacyl-CoA dehydrogenase / enoyl-CoA hydratase / 3-hydroxybutyryl-CoA epimerase / enoyl-CoA isomerase: fadB (IOD65_18140).
- 3-Oxopimeloyl-CoA => Glutaryl-CoA. 3-Oxopimeloyl-CoA + CoA <=> Glutaryl-CoA + Acetyl-CoA (R05586, EC 2.3.1.16). Catalysed by acetyl-CoA acyltransferase: fadA.
- Crotonoyl-CoA => (S)-3-Hydroxybutanoyl-CoA. (S)-3-Hydroxybutanoyl-CoA <=> Crotonoyl-CoA + H2O (R03026, EC 4.2.1.17). Catalysed by enoyl-CoA hydratase: IOD65_00280, IOD65_14100; 3-hydroxyacyl-CoA dehydrogenase / enoyl-CoA hydratase / 3-hydroxybutyryl-CoA epimerase / enoyl-CoA isomerase: fadB.
- Acetoacetyl-CoA => Acetyl-CoA. 2 Acetyl-CoA <=> CoA + Acetoacetyl-CoA (R00238, EC 2.3.1.16, 2.3.1.9). Catalysed by acetyl-CoA C-acetyltransferase: IOD65_08260; acetyl-CoA acyltransferase: fadA.
- Benzoate => (1R,6S)-1,6-Dihydroxycyclohexa-2,4-diene-1-carboxylate. Benzoate + NADH + H+ + Oxygen <=> (1R,6S)-1,6-Dihydroxycyclohexa-2,4-diene-1-carboxylate + NAD+ (R05621, EC 1.14.12.10). Catalysed by benzoate/toluate 1,2-dioxygenase subunit alpha: benA (IOD65_13145); benzoate/toluate 1,2-dioxygenase subunit beta: benB (IOD65_13150); benzoate/toluate 1,2-dioxygenase reductase component: IOD65_13155.
- (1R,6S)-1,6-Dihydroxycyclohexa-2,4-diene-1-carboxylate => Catechol. (1R,6S)-1,6-Dihydroxycyclohexa-2,4-diene-1-carboxylate + NAD+ <=> Catechol + NADH + CO2 + H+ (R00813, EC 1.3.1.25). Catalysed by dihydroxycyclohexadiene carboxylate dehydrogenase: IOD65_13160.
- Benzoate => (1R,6S)-1,6-Dihydroxycyclohexa-2,4-diene-1-carboxylate. Benzoate + NADPH + H+ + Oxygen <=> (1R,6S)-1,6-Dihydroxycyclohexa-2,4-diene-1-carboxylate + NADP+ (R05622, EC 1.14.12.10). Catalysed by benzoate/toluate 1,2-dioxygenase subunit alpha: benA; benzoate/toluate 1,2-dioxygenase subunit beta: benB; benzoate/toluate 1,2-dioxygenase reductase component: IOD65_13155.

## Modules complete in this genome
- Benzoate degradation, benzoate => catechol / methylbenzoate => methylcatechol (M00551)
- Catechol ortho-cleavage, catechol => 3-oxoadipate (M00568)
